Zeatin biosynthesis in Felis catus
Subsystem of Path2Models BMID000000142153, a genome-scale metabolic model of Felis catus. It holds 1 reaction and 1 gene.
The model assigns no subsystems; reactions are grouped by the KEGG pathway of their KEGG reaction, so a group may be only a fragment of its pathway. Arrows are two-way because the pipeline did not curate directions.

- Dimethylallyl diphosphate + polynucleotide <-> diphosphate(3-) + tRNA containing 6-isopentenyladenosine in the intracellular. delta2-isopentenyl-diphosphate:tRNA isopentenyltransferase (EC 2.5.1.75, 2.5.1.8), encoded by TRIT1.